AGORA2 Escherichia coli E101: Benzoate degradation
Organism: Escherichia coli E101
3 reactions and 2 genes.

reaction | equation | compartment | EC | gene rule | PMID
3-oxoadipyl-CoA thiolase | CoA + 3-Oxoadipyl-CoA => Acetyl-CoA + Succinyl-CoA | cytosol | 2.3.1.174 | - | -
1,2-dihydrodihydroxybenzoate dehydrogenase | cis-1,2-dihydroxycyclohexa-3,5-diene-1-carboxylate + NAD+ => Catechol + CO2 + H+ + NADH | cytosol | 1.3.1.25 | WP_000347651.1 | -
benzoylformate carboxy-lyase | Benzoylformate + H+ <=> Benzaldehyde + CO2 | cytosol | - | ESOG_RS07110 | -

Genes: WP_000347651.1, ESOG_RS07110